Organism: Homo sapiens
Category: Metabolic

Reactions
1. NADH + Dihydroxyacetone phosphate + Hydrogen Ion => NAD + Glycerol 3-phosphate; catalyst: Glycerol-3-phosphate dehydrogenase [NAD(+)], cytoplasmic (GPD1)
2. Oleoyl-CoA + Glycerol 3-phosphate => Coenzyme A + LPA(18:1(9Z)/0:0); catalyst: Glycerol-3-phosphate acyltransferase 1, mitochondrial (GPAM)
3. LPA(18:1(9Z)/0:0) + Dihomo-gamma-Linolenoyl-CoA => Coenzyme A + PA(18:1(9Z)/20:3(8Z,11Z,14Z)); catalyst: 1-acyl-sn-glycerol-3-phosphate acyltransferase alpha (AGPAT1)
4. Water + PA(18:1(9Z)/20:3(8Z,11Z,14Z)) => DG(18:1(9Z)/20:3(8Z,11Z,14Z)/0:0) + Phosphate; catalyst: Phosphatidate phosphatase LPIN1 (LPIN1)
5. DG(18:1(9Z)/20:3(8Z,11Z,14Z)/0:0) + Oleoyl-CoA => Coenzyme A + TG(18:1(9Z)/20:3(8Z,11Z,14Z)/18:1(9Z)); catalyst: Diacylglycerol O-acyltransferase 1 (DGAT1)

Linked pathways
Glycolysis via Dihydroxyacetone phosphate

Proteins
Glycerol-3-phosphate acyltransferase 1, mitochondrial (GPAM, Q9HCL2); Glycerol-3-phosphate dehydrogenase [NAD(+)], cytoplasmic (GPD1, P21695); 1-acyl-sn-glycerol-3-phosphate acyltransferase alpha (AGPAT1, Q99943); Diacylglycerol O-acyltransferase 1 (DGAT1, O75907); Phosphatidate phosphatase LPIN1 (LPIN1, Q14693)

Metabolites
Coenzyme A; DG(18:1(9Z)/20:3(8Z,11Z,14Z)/0:0); Dihomo-gamma-Linolenoyl-CoA; Dihydroxyacetone phosphate; Glycerol 3-phosphate; Hydrogen Ion; LPA(18:1(9Z)/0:0); NAD; NADH; Oleoyl-CoA; PA(18:1(9Z)/20:3(8Z,11Z,14Z)); Phosphate; TG(18:1(9Z)/20:3(8Z,11Z,14Z)/18:1(9Z)); Water

Description
A triglyceride (TG, triacylglycerol, TAG, or triacylglyceride) is an ester derived from glycerol and three fatty acids. Triglycerides are the main constituents of body fat in humans and other animals, as well as vegetable fat. They are also present in the blood to enable the bidirectional transference of adipose fat and blood glucose from the liver, and are a major component of human skin oils. (Wikipedia) De novo biosynthesis of triglycerides is also known as the phosphatidic acid pathway, and it is mainly associated with the liver and adipose tissue. All membrane-localized enzymes are coloured dark green in the image. First, dihydroxyacetone phosphate (or glycerone phosphate) from glycolysis is used by the cytosolic enzyme glycerol-3-phosphate dehydrogenase [NAD(+)] to synthesize sn-glycerol 3-phosphate. Second, the mitochondrial outer membrane enzyme glycerol-3-phosphate acyltransferase esterifies an acyl-group to the sn-1 position of sn-glycerol 3-phosphate to form 1-acyl-sn-glycerol 3-phosphate (lysophosphatidic acid or LPA). The next three steps are localized to the endoplasmic reticulum membrane. The enzyme 1-acyl-sn-glycerol-3-phosphate acyltransferase converts LPA into phosphatidic acid (1,2-diacyl-sn-glycerol 3-phosphate) by esterifying an acyl-group to the sn-2 position of the glycerol backbone. Next, magnesium-dependent phosphatidate phosphatase catalyzes the conversion of phosphatidic acid into diacylglycerol. Last, the enzyme diacylglycerol O-acyltransferase synthesizes triacylglycerol from diacylglycerol and a fatty acyl-CoA.

References
PMID 18238778, PMID 21873652, PMID 16214399, PMID 8944226, PMID 24549054, PMID 7772607, PMID 14702039, PMID 17974005

Pathway: De Novo Triacylglycerol Biosynthesis TG(18:1(9Z)/20:3(8Z,11Z,14Z)/18:1(9Z)) (SMP0033179, PW034081)